Taurine and hypotaurine metabolism - Cutibacterium acnes KCOM 1861 (= ChDC B594)
KEGG pathway cacn00430
Organism: Cutibacterium acnes KCOM 1861 (= ChDC B594) (Prokaryotes > Bacteria > Actinomycetota > Cutibacterium)
The steps and any description are KEGG's general ones. This genome's genes are matched to them by orthology.
Class: Metabolism > Metabolism of other amino acids

Reactions
L-Glutamate => 2-Oxoglutarate. L-Glutamate + NAD+ + H2O <=> 2-Oxoglutarate + Ammonia + NADH + H+ (R00243, EC 1.4.1.2). Catalysed by glutamate dehydrogenase: RN83_07015.
L-Alanine <=> Pyruvate. L-Alanine + NAD+ + H2O <=> Pyruvate + Ammonia + NADH + H+ (R00396, EC 1.4.1.1). Catalysed by alanine dehydrogenase: RN83_11640, RN83_11645, RN83_11685, RN83_11690.
